Urea cycle in Enterococcus faecium C309
Subsystem of AGORA2 Enterococcus faecium C309, a genome-scale metabolic model of Enterococcus faecium C309, version 2.01. It holds 5 reactions and 7 genes.

1. L-Glutamate 5-Semialdehyde Dehydratase (Spontaneous)
   L-Glutamate 5-semialdehyde => 1-Pyrroline-5-carboxylate + H2O + H+  (cytosol)

2. Glycine Amidinotransferase, Cytosolic, EC 2.1.4.1
   L-arginine + Glycine <=> guanidinoacetic acid + Ornithine  (cytosol)
   Genes: E6A31_RS07135 [WP_002311093.1] or Y51_RS0100655

3. L Citrulline N5 carbamoyldihydrolase
   L-citrulline + H2O + 2 H+ <=> CO2 + Ammonium + Ornithine  (cytosol)
   Genes: WP_002302609.1 or Y51_RS0107535

4. ornithine carbamoyltransferase, EC 2.1.3.3
   Carbamoyl phosphate + Ornithine <=> L-citrulline + H+ + phosphate  (cytosol)
   Genes: 1176489.3.1484_21.peg

5. Ornithine Decarboxylase, EC 4.1.1.17
   H+ + Ornithine => CO2 + Putrescine  (cytosol)
   Genes: lysA [WP_002286883.1] or Y51_RS0103460

Genes: WP_002302609.1, Y51_RS0107535, E6A31_RS07135, Y51_RS0100655, 1176489.3.1484_21.peg, lysA, Y51_RS0103460